Path2Models BMID000000141855: Vitamin B6 metabolism
Organism: Streptococcus thermophilus (strain ATCC BAA-250 / LMG 18311)
15 reactions and 8 genes.
The model assigns no subsystems; reactions are grouped by the KEGG pathway of their KEGG reaction, so a group may be only a fragment of its pathway. Arrows are two-way because the pipeline did not curate directions.

- H(+) + pyridoxamine 5'-phosphate(1-) + ADP <=> ATP + pyridoxaminium(1+) in the intracellular. ATP:pyridoxal 5'-phosphotransferase (EC 2.7.1.35), encoded by stu0123 or stu1284 or MetaCyc_GI6K_1256_MONOMER.
- H2O + pyridoxamine 5'-phosphate(1-) <=> pyridoxaminium(1+) + phosphate in the intracellular. pyridoxamine-5'-phosphate phosphohydrolase (EC 3.1.3.74), encoded by stu0123 or stu1284.
- H(+) + pyridoxine 5'-phosphate(2-) + ADP <=> ATP + pyridoxine in the intracellular. ATP:pyridoxine 5'-phosphotransferase (EC 2.7.1.-, 2.7.1.35), encoded by stu0123 or stu1284.
- H2O + pyridoxine 5'-phosphate(2-) <=> pyridoxine + phosphate in the intracellular. pyridoxine-5'-phosphate phosphohydrolase (EC 3.1.3.74), encoded by stu0123 or stu1284.
- 2 H(+) + (2S)-2-amino-3-oxo-4-(phosphonatooxy)butanoate <=> 3-ammonio-2-oxopropyl phosphate(1-) + CO(2) in the intracellular. R07406 (EC 1.1.1.262), no gene assigned.
- H(+) + 2 H2O + pyridoxine 5'-phosphate(2-) + phosphate <=> 3-ammonio-2-oxopropyl phosphate(1-) + 1-deoxy-D-xylulose 5-phosphate(2-) in the intracellular. pyridoxine 5'-phosphate synthase (EC 2.6.99.2), no gene assigned.
- H2O + pyridoxamine 5'-phosphate(1-) + dioxygen <=> NH4(+) + pyridoxal 5'-phosphate + hydrogen peroxide in the intracellular. Pyridoxamine-5'-phosphate:oxygen oxidoreductase (deaminating) (EC 1.4.3.5), no gene assigned.
- H(+) + pyridoxal 5'-phosphate + ADP <=> ATP + pyridoxal in the intracellular. ATP:pyridoxal 5'-phosphotransferase (EC 2.7.1.35), encoded by stu0123 or stu1284 or MetaCyc_GI6K_1256_MONOMER.
- pyridoxal + phosphate <=> pyridoxal 5'-phosphate + H2O in the intracellular. pyridoxal-5'-phosphate phosphohydrolase (EC 3.1.3.74), encoded by stu0123 or stu1284.
- dioxygen + pyridoxine 5'-phosphate(2-) <=> pyridoxal 5'-phosphate + hydrogen peroxide in the intracellular. Pyridoxine 5-phosphate:oxygen oxidoreductase (EC 1.4.3.5), no gene assigned.
- H2O + 4-(phosphonooxy)-L-threonine <=> 4-hydroxy-L-threonine + phosphate in the intracellular. O-Phospho-4-hydroxy-L-threonine phospho-lyase (adding water) (EC 4.2.3.1), encoded by stu1878.
- 2-oxoglutarate + 4-(phosphonooxy)-L-threonine <=> (R)-3-hydroxy-2-oxo-4-(phosphonatoooxy)butanoate + L-glutamate in the intracellular. O-Phospho-4-hydroxy-L-threonine:2-oxoglutarate aminotransferase (EC 2.6.1.52), encoded by stu1529 or MetaCyc_GI6K_1475_MONOMER.
- H(+) + NADH(2-) + (R)-3-hydroxy-2-oxo-4-(phosphonatoooxy)butanoate <=> 4-O-phosphonato-D-erythronate(3-) + NAD(+) in the intracellular. 4-phospho-D-erythronate:NAD+ 2-oxidoreductase (EC 1.1.1.290), encoded by MetaCyc_GI6K_1473_MONOMER.
- H2O + D-erythrose 4-phosphate(2-) + NAD(+) <=> 2 H(+) + NADH(2-) + 4-O-phosphonato-D-erythronate(3-) in the intracellular. D-erythrose 4-phosphate:NAD+ oxidoreductase (EC 1.2.1.72), encoded by MetaCyc_GI6K_1731_MONOMER.
- 2 H(+) + NADH(2-) + (2S)-2-amino-3-oxo-4-(phosphonatooxy)butanoate <=> 4-(phosphonooxy)-L-threonine + NAD(+) in the intracellular. NAD-dependent threonine 4-phosphate dehydrogenase (EC 1.1.1.262), no gene assigned.